Gut microbiome atlas model msp_0041: Pyrimidine metabolism
Organism: Prevotella copri 1 (metagenomic species pangenome msp_0041)
54 reactions.
The model file names no subsystems; reactions are grouped by the subsystem or pathway that their identifiers have in BiGG, VMH, KEGG or MetaCyc, so a group may be only a fragment of its pathway.

1. rxn00107, EC 2.7.4.6
   ATP + 2'-Deoxy-5-hydroxymethylcytidine-5'-diphosphate ⇌ ADP + 2'-Deoxy-5-hydroxymethylcytidine-5'-triphosphate  (cytosol)

2. ATP:nucleoside-diphosphate phosphatransferase, EC 2.7.4.6
   ATP + UDP ⇌ ADP + UTP  (cytosol)

3. UTP:cytidine 5'-phosphotransferase, EC 2.7.1.48
   UTP + Cytidine → UDP + CMP  (cytosol)

4. UTP:ammonia ligase(ADP-forming), EC 6.3.4.2
   ATP + NH3 + UTP ⇌ ADP + Phosphate + CTP + 2 H+  (cytosol)

5. CTP pyrophosphohydrolase, EC 3.6.1.8
   H2O + CTP → PPi + CMP  (cytosol)

6. CTP aminohydrolase, EC 3.5.4.13
   H2O + CTP + H+ → NH3 + UTP  (cytosol)

7. UTP:ammonia ligase(ADP-forming), EC 6.3.4.2
   H2O + ATP + L-Glutamine + UTP → ADP + Phosphate + L-Glutamate + CTP + 2 H+  (cytosol)

8. ATP:nucleoside-diphosphate phosphatransferase, EC 2.7.4.6
   ATP + CDP ⇌ ADP + CTP  (cytosol)

9. Uridine triphosphate pyrophosphohydrolase, EC 3.6.1.8, 3.6.1.19
   H2O + UTP → PPi + UMP  (cytosol)

10. ATP:nucleoside-phosphate phosphotransferase, EC 2.7.4.4, 2.7.4.14, 2.7.4.22, 2.7.4.-
   ATP + UMP ⇌ ADP + UDP  (cytosol)

11. Uridine 5'-monophosphate phosphohydrolase, EC 3.1.3.5, 3.1.3.5
   H2O + UMP → Phosphate + H+ + Uridine  (cytosol)

12. ATP:uridine 5'-phosphotransferase, EC 2.7.1.48
   ATP + Uridine → ADP + UMP  (cytosol)

13. Orotidine-5'-phosphate carboxy-lyase, EC 4.1.1.23
   H+ + Orotidylic acid ⇌ CO2 + UMP  (cytosol)

14. UTP:uridine 5'-phosphotransferase, EC 2.7.1.48
   UTP + Uridine → UDP + UMP  (cytosol)

15. GTP:uridine 5'-phosphotransferase, EC 2.7.1.48
   GTP + Uridine → GDP + UMP  (cytosol)

16. ITP:uridine 5'-phosphotransferase, EC 2.7.1.48
   ITP + Uridine → IDP + UMP  (cytosol)

17. Uridine:orthophosphate ribosyltransferase, EC 2.4.2.2, 2.4.2.3
   Phosphate + H+ + Uridine ⇌ Uracil + Ribose 1-phosphate  (cytosol)

18. UMP:pyrophosphate phosphoribosyltransferase, EC 2.4.2.9
   Uracil + PRPP → PPi + UMP  (cytosol)

19. deoxyuridine:orthophosphate 2-deoxy-D-ribosyltransferase, EC 2.4.2.1, 2.4.2.4, 2.4.2.23, 2.4.2.2
   Phosphate + H+ + Deoxyuridine ⇌ Uracil + deoxyribose-1-phosphate  (cytosol)

20. Thymidine:orthophosphate deoxyribosyltransferase, EC 2.4.2.4
   Phosphate + H+ + Thymidine ⇌ Thymine + deoxyribose-1-phosphate  (cytosol)

21. Cytidine:orthophosphate alpha-D-ribosyltransferase, EC 2.4.2.2
   Phosphate + H+ + Cytidine ⇌ Cytosine + Ribose 1-phosphate  (cytosol)

22. Cytidine-5'-monophosphate phosphoribo(deoxyribo)hydrolase, EC 3.2.2.10
   H2O + CMP ⇌ ribose-5-phosphate + Cytosine  (cytosol)

23. Cytosine aminohydrolase, EC 3.5.4.1
   H2O + H+ + Cytosine → NH3 + Uracil  (cytosol)

24. dGTP:uridine 5'-phosphotransferase, EC 2.7.1.48
   dGTP + Uridine → UMP + dGDP  (cytosol)

25. dUTP:uridine 5'-phosphotransferase, EC 2.7.1.48
   Uridine + dUTP → UMP + dUDP  (cytosol)

26. ATP:dTMP phosphotransferase, EC 2.7.4.4, 2.7.4.9
   ATP + dUMP ⇌ ADP + dUDP  (cytosol)

27. ATP:nucleoside-diphosphate phosphatransferase, EC 2.7.4.6
   ATP + dUDP ⇌ ADP + dUTP  (cytosol)

28. dUTP nucleotidohydrolase, EC 3.6.1.19, 3.6.1.23
   H2O + dUTP → PPi + dUMP  (cytosol)

29. 5'-nucleotidase (dUMP), EC 3.1.3.5, 3.1.3.5
   H2O + dUMP → Phosphate + H+ + Deoxyuridine  (cytosol)

30. ATP:deoxyuridine 5'-phosphotransferase, EC 2.7.1.21
   ATP + Deoxyuridine → ADP + dUMP  (cytosol)

31. dUTP:cytidine 5'-phosphotransferase, EC 2.7.1.48
   dUTP + Cytidine → CMP + dUDP  (cytosol)

32. Ribonucleotide reductase: UTP, EC 1.17.4.2
   UTP + trdrd → H2O + dUTP + trdox  (cytosol)

33. UDPglucose pyrophosphohydrolase, EC 3.6.1.8, 3.6.1.9, 3.6.1.45
   H2O + UDP-glucose → Glucose-1-phosphate + UMP  (cytosol)

34. Cytidine-5'-monophosphate phosphohydrolase, EC 3.1.3.5, 3.1.3.5
   H2O + CMP → Phosphate + H+ + Cytidine  (cytosol)

35. ATP:cytidine 5'-phosphotransferase, EC 2.7.1.48
   ATP + Cytidine → ADP + CMP  (cytosol)

36. GTP:cytidine 5'-phosphotransferase, EC 2.7.1.48
   GTP + Cytidine → GDP + CMP  (cytosol)

37. ITP:cytidine 5'-phosphotransferase, EC 2.7.1.48
   ITP + Cytidine → CMP + IDP  (cytosol)

38. Cytidine aminohydrolase, EC 3.5.4.5
   H2O + H+ + Cytidine → NH3 + Uridine  (cytosol)

39. dGTP:cytidine 5'-phosphotransferase, EC 2.7.1.48
   dGTP + Cytidine → CMP + dGDP  (cytosol)

40. ATP:CMP phosphotransferase, EC 2.7.4.14
   ATP + CMP ⇌ ADP + CDP  (cytosol)

41. Carbon-dioxide:L-glutamine amido-ligase (ADP-forming,, EC 6.3.5.5
   H2O + 2 ATP + L-Glutamine + H2CO3 → 2 ADP + Phosphate + L-Glutamate + H+ + Carbamoylphosphate  (cytosol)

42. Carbamoyl-phosphate:L-aspartate carbamoyltransferase, EC 2.1.3.2
   L-Aspartate + Carbamoylphosphate → Phosphate + 2 H+ + N-Carbamoyl-L-aspartate  (cytosol)

43. (S)-Dihydroorotate amidohydrolase, EC 3.5.2.3
   H2O + S-Dihydroorotate ⇌ H+ + N-Carbamoyl-L-aspartate  (cytosol)

44. 5-Methylcytosine aminohydrolase, EC 3.5.4.1
   H2O + H+ + 5-Methylcytosine → NH3 + Thymine  (cytosol)

45. (S)-Dihydroorotate:(acceptor) oxidoreductase, EC 1.3.1.14, 1.3.99.11, 1.3.3.2
   NADH + H+ + Orotate → NAD + S-Dihydroorotate  (cytosol)

46. Orotidine-5'-phosphate:pyrophosphate phosphoribosyltransferase, EC 2.4.2.10
   PRPP + Orotate → PPi + Orotidylic acid  (cytosol)

47. ATP:dTMP phosphotransferase, EC 2.7.4.12, 2.7.4.9
   ATP + dTMP ⇌ ADP + dTDP  (cytosol)

48. Deoxycytidine aminohydrolase, EC 3.5.4.14, 3.5.4.5
   H2O + H+ + Deoxycytidine → NH3 + Deoxyuridine  (cytosol)

49. 2',3'-Cyclic UMP 3'-nucleotidohydrolase, EC 3.1.4.16
   H2O + 2',3'-Cyclic UMP → 3'-UMP  (cytosol)

50. Uridine 3'-monophosphate phosphohydrolase, EC 3.1.3.6
   H2O + 3'-UMP → Phosphate + H+ + Uridine  (cytosol)

51. 2',3'-Cyclic CMP 3'-nucleotidohydrolase, EC 3.1.4.16
   H2O + 2',3'-Cyclic CMP → 3'-CMP  (cytosol)

52. Cytidine 3'-phosphate phosphohydrolase, EC 3.1.3.6
   H2O + 3'-CMP → Phosphate + H+ + Cytidine  (cytosol)

53. TRDR, EC 1.6.4.5, 1.8.1.9
   NADP + trdrd → NADPH + H+ + trdox  (cytosol)

54. 2'-Deoxyuridine 5'-diphosphate:oxidized-thioredoxin, EC 1.17.4.1
   UDP + trdrd → H2O + dUDP + trdox  (cytosol)